Betalain biosynthesis in Mycobacterium tuberculosis RGTB423
Subsystem of Path2Models BMID000000142622, a genome-scale metabolic model of Mycobacterium tuberculosis RGTB423. It holds 1 reaction and 1 gene.
The model assigns no subsystems; reactions are grouped by the KEGG pathway of their KEGG reaction, so a group may be only a fragment of its pathway. Arrows are two-way because the pipeline did not curate directions.

1. S-Adenosyl-L-methionine:catechol O-methyltransferase, EC 2.1.1.6
   H(+) + S-adenosyl-L-homocysteine + 3-methoxytyramine <=> S-adenosyl-L-methionine + dopamine  (intracellular)
   Genes: MRGA423_10645
   KEGG R04301